Carbohydrates and related molecules in an organism or community that the file does not name
Subsystem of SRR9220197.asm1 (Gibbons-Lab/2021_microbiome_course_data), a genome-scale metabolic model of an organism or community that the file does not name. It holds 7 reactions and 6 genes.
The model file names no subsystems; reactions are grouped by the subsystem or pathway that their identifiers have in BiGG, VMH, KEGG or MetaCyc, so a group may be only a fragment of its pathway.

1. Alpha amylase, EC 3.2.1.1
   Starch → Dextrin  (extracellular space)
   Genes: k141_60_101

2. Arabinose reductase, EC 1.1.1.2, 1.1.1.21
   L-Arabinose + H+ + NADPH ⇌ L Arabinitol + NADP+  (cytosol)
   Genes: k141_55_46

3. Gluconokinase, EC 2.7.1.12
   ATP + D Gluconate ⇌ 6-Phospho-D-gluconate + ADP + H+  (cytosol)

4. Alpha N arabinofuranosidase
   Alpha L Arabinan + 3 H2O → 3 L-Arabinose  (extracellular space)
   Genes: k141_21_566 or k141_50_29

5. Methyl cis aconitase
   2-Methylcitrate ⇌ Methylisocitrate  (cytosol)

6. Maltodextrin glucosidase  dextrin
   Dextrin + 2 H2O → 2 D-Glucose  (cytosol)
   Genes: k141_34_5

7. Tartrate decarboxylase, EC 4.1.1.73
   H+ + L-tartrate → CO2 + (R)-Glycerate  (cytosol)
   Genes: k141_60_91